One subsystem of blankName (saracardoso/Metabolic_Models), a genome-scale metabolic model of Homo sapiens: 104 reactions and 138 genes.

reaction | equation | compartment | EC | gene rule | PMID
MAR03998 | ADP + H2O -> AMP + H+ + Pi | cytosol | 3.6.1.5, 3.6.1.6 | ENTPD2 or ENTPD1 or ENTPD3 or CANT1 or ENTPD5 or ENTPD8 or ENTPD4 or ENTPD6 | 11278936 Closed in the default model.
MAR04000 | ATP -> cAMP + PPi | cytosol | 4.6.1.1, 4.6.1.2 | (GUCY1B1 and GUCY1A1) or GUCY2C or ADCY2 or GUCY2F or ADCY7 or ADCY4 or GUCY2D or ADCY3 or ADCY10 or GUCY1A2 or ADCY8 or NPR2 or ADCY9 or ADCY1 or NPR1 or ADCY5 or ADCY6 | 10966920, 15659711
MAR04014 | cAMP + H2O -> AMP + H+ | cytosol | 3.1.4.17 | PDE4A or PDE8A or PDE6C or PDE4C or PDE10A or PDE8B or PDE4D or PDE1A or PDE1B or PDE11A or PDE6A or PDE6B or IL18BP or PDE5A or PDE6H or PDE3B or PDE1C or PDE6D or PDE9A or PDE7B or PDE3A or PDE4B or PDE6G or PDE2A or PDE7A | 10441464, 11368177, 14604994, 17324123, 3007144 Closed in the default model.
MAR04002 | 2 ADP <-> AMP + ATP | cytosol | 2.7.4.3 | AK2 or AK6 or AK1 or AK7 or AK3 or AK5 or AK9 or AK4 or AK8 or TAF9 | 16798851, 1969292, 211388, 6182143, 6244157
MAR04004 | 2 ADP -> AMP + ATP | mitochondria | 2.7.4.3 | AK2 or AK6 or AK1 or AK7 or AK3 or AK5 or AK9 or AK4 or AK8 or TAF9 | 16798851, 1969292, 211388, 6182143, 6244157 Closed in the default model.
MAR04010 | AMP + H2O -> adenosine + Pi | cytosol | 3.1.3.5 | ACP3 or NT5C2 or NT5C1A or NT5C3A or NT5C or NT5E or NT5C3B or RBAK or NT5C1B or NT5M or NT5C1B-RDH14 | 1550832 Closed in the default model.
MAR04012 | adenosine + ATP -> ADP + AMP + H+ | cytosol | 2.7.1.20, 2.7.1.74 | ADK or DCK | 132087, 3030413, 6315069
MAR04481 | adenosine + H2O -> inosine + NH3 | cytosol | 3.5.4.4 | ADA2 or ADA | 15016824
MAR04574 | inosine + Pi <-> hypoxanthine + ribose-1-phosphate | cytosol | 2.4.2.1 | PNP | 2301, 37803
MAR04418 | IMP + PPi <-> hypoxanthine + PRPP | cytosol | 2.4.2.8 | HPRT1 | 16861950
MAR04519 | H2O + hypoxanthine + NAD+ -> H+ + NADH + xanthine | cytosol | 1.17.1.4 | XDH | 2713424, 8248161 Closed in the default model.
MAR04646 | H2O + NAD+ + xanthine -> H+ + NADH + urate | cytosol | 1.17.1.4 | XDH | 11246119, 12632927 Closed in the default model.
MAR06602 | H2O2 + urate -> alloxan + 2 H+ + urea | cytosol | 1.11.1.7 | PRDX6 or EPX or PXDN or PXDNL or LPO | 10600166 Closed in the default model.
MAR06611 | H2O + O2 + urate <-> 5-hydroxyisourate + H2O2 | cytosol | 1.7.3.3 | - | -
MAR06610 | 5-hydroxyisourate + H2O -> allantoin + CO2 | cytosol | - | - | 8248161, 11342423
RE2591C | urate -> H+ + urate radical | cytosol | 2.5.1.18 | - | 8325534 Closed in the default model.
MAR06605 | H2O + urate radical -> hydroxide + urate | cytosol | - | - | 8325534 Closed in the default model.
MAR06606 | ascorbate + urate radical -> monodehydroascorbate + urate | cytosol | - | - | 8325534 Closed in the default model.
MAR06607 | H2O + urate radical -> hydroxyl radical + urate | cytosol | - | - | - Closed in the default model.
MAR04649 | H2O + O2 + xanthine -> H2O2 + urate | cytosol | 1.17.3.2 | XDH | 16087479, 1643670, 16756494, 18600557, 8343533
MAR04663 | Pi + xanthosine <-> ribose-1-phosphate + xanthine | cytosol | 2.4.2.1 | PNP | 2301, 37803
MAR04651 | guanosine + Pi <-> guanine + ribose-1-phosphate | cytosol | 2.4.2.15, 2.4.2.1 | PNP | 2301, 37803
MAR04452 | GMP + PPi <-> guanine + PRPP | cytosol | 2.4.2.8 | HPRT1 | 15178494, 17081813, 7402756
MAR04518 | guanine + H2O -> NH3 + xanthine | cytosol | 3.5.4.3 | GDA | 10348987, 14342518, 16742482, 4821397, 4822729, 950009 Closed in the default model.
MAR04664 | PRPP + xanthine -> PPi + xanthosine-5-phosphate | cytosol | 2.4.2.22 | HPRT1 | -
MAR04046 | ATP + glutamine + H2O + xanthosine-5-phosphate -> AMP + glutamate + GMP + 2 H+ + PPi | cytosol | 6.3.5.2 | GMPS | 3436958, 6260205, 8089153
MAR04020 | ADP + GDP <-> ATP + GMP | cytosol | 2.7.4.8 | GUK1 | 8663313
MAR04419 | GMP + H+ + NADPH -> IMP + NADP+ + NH3 | cytosol | 1.7.1.7 | GMPR2 or GMPR | 12009299, 12669231 Closed in the default model.
MAR04038 | FAICAR <-> H2O + IMP | cytosol | 3.5.4.10 | ATIC | 8567683, 9332377
MAR04040 | H2O + IMP + NAD+ -> H+ + NADH + xanthosine-5-phosphate | cytosol | 1.1.1.205 | IMPDH1 or IMPDH2 | 4371273
MAR04453 | ATP + NH3 + xanthosine-5-phosphate -> AMP + GMP + H+ + PPi | cytosol | 6.3.4.1 | GMPS | 6260205, 6698284, 7559506, 7706277, 8089153
MAR04449 | GMP + H2O -> guanosine + Pi | cytosol | 3.1.3.5 | ACP3 or NT5C2 or NT5C1A or NT5C3A or NT5C or NT5E or NT5C3B or RBAK or NT5C1B or NT5M or NT5C1B-RDH14 | 10899995 Closed in the default model.
MAR04705 | H2O + xanthosine-5-phosphate -> Pi + xanthosine | cytosol | 3.1.3.5 | ACP3 or NT5C2 or NT5C1A or NT5C3A or NT5C or NT5E or NT5C3B or RBAK or NT5C1B or NT5M or NT5C1B-RDH14 | 11690631, 17405878, 6284244, 7999131
MAR04042 | aspartate + GTP + IMP -> adenylosuccinate + GDP + 2 H+ + Pi | cytosol | 6.3.4.4 | ADSS2 or ADSS1 | 1592113
MAR04412 | AMP + fumarate <-> adenylosuccinate | cytosol | 4.3.2.2 | TNRC6B or ADSL | 1872474
MAR04417 | H2O + IMP -> inosine + Pi | cytosol | 3.1.3.5 | ACP3 or NT5C2 or NT5C1A or NT5C3A or NT5C or NT5E or NT5C3B or RBAK or NT5C1B or NT5M or NT5C1B-RDH14 | 11690631, 7999131 Closed in the default model.
Insosine Kinase | ATP + inosine -> ADP + H+ + IMP | cytosol | - | - | - Closed in the default model.
MAR04603 | 2-deoxy-D-ribose-1-phosphate + guanine <-> deoxyguanosine + Pi | cytosol | 2.4.2.1, 2.4.2.4 | TYMP or PNP | 2301, 37803
MAR04600 | ATP + deoxyguanosine -> ADP + dGMP + H+ | cytosol | 2.7.1.113 | DGUOK | 15748706
MAR04602 | dGMP + H2O -> deoxyguanosine + Pi | cytosol | 3.1.3.5 | ACP3 or NT5C2 or NT5C1A or NT5C3A or NT5C or NT5E or NT5C3B or RBAK or NT5C1B or NT5M or NT5C1B-RDH14 | 11690631, 17405878, 6284244, 7999131 Closed in the default model.
MAR05353 | ADP + dGDP <-> ATP + dGMP | cytosol | 2.7.4.8 | GUK1 | 164875, 211390, 3024975, 4307347, 5552394
MAR04085 | AMP + PPi <-> adenine + PRPP | cytosol | 2.4.2.7 | APRT | 6778226, 692402
MAR04695 | 2-deoxy-D-ribose-1-phosphate + adenine <-> deoxyadenosine + Pi | cytosol | 2.4.2.1, 2.4.2.4 | TYMP or PNP | 2301, 37803
MAR04694 | deoxyadenosine + H2O -> deoxyinosine + NH3 | cytosol | 3.5.4.4 | ADA2 or ADA | 12381379, 4625871, 9388
MAR04709 | 2-deoxy-D-ribose-1-phosphate + hypoxanthine <-> deoxyinosine + Pi | cytosol | 2.4.2.1, 2.4.2.4 | TYMP or PNP | 2301, 37803
MAR09797 | adenine + H2O -> hypoxanthine + NH3 | cytosol | - | - | - Closed in the default model.
MAR04520 | H2O + hypoxanthine + O2 -> H2O2 + xanthine | cytosol | 1.17.3.2 | XDH | 11993848, 1643670, 3010873, 8343533 Closed in the default model.
MAR04406 | glutamine + H2O + PRPP -> 5-phosphoribosylamine + glutamate + PPi | cytosol | 2.4.2.14 | PPAT | 447621, 8380692
MAR04799 | 5-phosphoribosylamine + ATP + glycine -> ADP + GAR + H+ + Pi | cytosol | 6.3.4.13 | GART | 8299947
Adenosine Kinase | adenosine + GTP -> AMP + GDP + H+ | cytosol | - | - | 16816105, 17403938 Closed in the default model.
Adenosine Kinase | adenosine + dGTP -> AMP + dGDP + H+ | cytosol | - | - | 16816105, 17403938 Closed in the default model.
MAR04573 | dGDP + H+ + PEP -> dGTP + pyruvate | cytosol | 2.7.1.40 | PKM or PKLR | 1009117, 7154942
MAR04570 | ADP + dGTP -> ATP + dGDP | cytosol | 2.7.4.6 | NME1-NME2 or NME3 or NME4 or NME5 or NME7 or NME6 or NME1 or NME2 | 11768308, 2546816, 2832402 Closed in the default model.
MAR04081 | AMP + H2O -> adenosine + Pi | extracellular | 3.1.3.5 | ACP3 or NT5C2 or NT5C1A or NT5C3A or NT5C or NT5E or NT5C3B or RBAK or NT5C1B or NT5M or NT5C1B-RDH14 | 1550832 Closed in the default model.
MAR04482 | adenosine + H2O -> inosine + NH3 | extracellular | 3.5.4.4 | ADA2 or ADA | 15016824
MAR04082 | AMP + H2O -> adenosine + Pi | mitochondria | 3.1.3.5 | ACP3 or NT5C2 or NT5C1A or NT5C3A or NT5C or NT5E or NT5C3B or RBAK or NT5C1B or NT5M or NT5C1B-RDH14 | 1550832 Closed in the default model.
MAR04022 | GTP -> cGMP + PPi | cytosol | 4.6.1.1, 4.6.1.2 | (GUCY1B1 and GUCY1A1) or GUCY2C or ADCY2 or GUCY2F or ADCY7 or ADCY4 or GUCY2D or ADCY3 or ADCY10 or GUCY1A2 or ADCY8 or NPR2 or ADCY9 or ADCY1 or NPR1 or ADCY5 or ADCY6 | 11952099
MAR04048 | cGMP + H2O -> GMP + H+ | cytosol | 3.1.4.17, 3.1.4.35 | PDE4A or PDE8A or PDE6C or PDE4C or PDE10A or PDE8B or PDE4D or PDE1A or PDE1B or PDE11A or PDE6A or PDE6B or IL18BP or PDE5A or PDE6H or PDE3B or PDE1C or PDE6D or PDE9A or PDE7B or PDE3A or PDE4B or PDE6G or PDE2A or PDE7A | 14604994 Closed in the default model.
MAR04080 | AMP + H2O -> IMP + NH3 | cytosol | 3.5.4.17, 3.5.4.6 | AMPD2 or AMPD1 or AMPD3 | 12482028, 7034783 Closed in the default model.
MAR04086 | AMP + PPi <-> adenine + PRPP | extracellular | 2.4.2.7 | APRT | 6778226, 692402
MAR04134 | GDP + H2O -> GMP + H+ + Pi | extracellular | 3.6.1.5, 3.6.1.6, 3.6.1.42 | ENTPD2 or ENTPD1 or ENTPD3 or CANT1 or ENTPD5 or ENTPD8 or ENTPD4 or ENTPD6 | 8529670
MAR04450 | GMP + H2O -> guanosine + Pi | extracellular | 3.1.3.5 | ACP3 or NT5C2 or NT5C1A or NT5C3A or NT5C or NT5E or NT5C3B or RBAK or NT5C1B or NT5M or NT5C1B-RDH14 | 10899995
MAR04135 | ADP + GDP <-> ATP + GMP | mitochondria | 2.7.4.8 | GUK1 | 8663313
MAR04451 | ADP + GMP + H+ -> ATP + guanosine | mitochondria | 2.7.1.73 | - | -
MAR04168 | GTP + H2O -> GMP + H+ + PPi | cytosol | 3.6.1.19, 3.6.1.8 | ITPA | 11278832, 4310599
MAR04171 | GDP + H+ + PEP -> GTP + pyruvate | cytosol | 2.7.1.40 | PKM or PKLR | 1009117, 7154942
MAR04290 | H2O + ITP -> H+ + IDP + Pi | extracellular | 3.6.1.5 | ENTPD1 or ENTPD3 or ENTPD8 | 15652174, 16752921, 17095758 Closed in the default model.
MAR04486 | glucose + ITP -> glucose-6-phosphate + H+ + IDP | cytosol | 2.7.1.1 | HKDC1 or HK1 or HK2 or HK3 | 16906315, 7061426, 7150652, 8717435 Closed in the default model.
MAR04488 | fructose + ITP -> fructose-6-phosphate + H+ + IDP | cytosol | 2.7.1.1 | HKDC1 or HK1 or HK2 or HK3 | 16906315, 7061426, 7150652, 8717435 Closed in the default model.
MAR04492 | ITP + mannose -> H+ + IDP + mannose-6-phosphate | cytosol | 2.7.1.1 | HKDC1 or HK1 or HK2 or HK3 | 16906315, 7061426, 7150652, 8717435 Closed in the default model.
MAR04495 | glucosamine + ITP -> glucosamine-6-phosphate + H+ + IDP | cytosol | 2.7.1.1 | HKDC1 or HK1 or HK2 or HK3 | 16906315, 7061426, 7150652, 8717435
MAR04611 | ATP + thioredoxin -> dATP + H2O + oxidized thioredoxin | cytosol | 1.17.4.1 | (RRM2B and TXN2 and RRM1 and RRM2) or (RRM2B and TXN and RRM1 and RRM2) | 6121703, 8074691
MAR04487 | dATP + glucose -> dADP + glucose-6-phosphate + H+ | cytosol | 2.7.1.1 | HKDC1 or HK1 or HK2 or HK3 | 16906315, 7061426, 7150652, 8717435 Closed in the default model.
MAR04421 | dADP + H+ + PEP -> dATP + pyruvate | cytosol | 2.7.1.40 | PKM or PKLR | 1009117, 7154942 Closed in the default model.
MAR04489 | dATP + fructose -> dADP + fructose-6-phosphate + H+ | cytosol | 2.7.1.1 | HKDC1 or HK1 or HK2 or HK3 | 16906315, 7061426, 7150652, 8717435 Closed in the default model.
MAR04480 | ADP + dADP -> ATP + dAMP | cytosol | 2.7.4.11, 2.7.4.3 | AK2 or ACADVL or AK6 or ACOX3 or AK1 or ACADM or AK7 or AK3 or ACAD8 or AK5 or AK9 or AK4 or AK8 or ACAD9 | 11768308 Closed in the default model.
MAR04632 | dAMP + H2O -> deoxyadenosine + Pi | cytosol | 3.1.3.5 | ACP3 or NT5C2 or NT5C1A or NT5C3A or NT5C or NT5E or NT5C3B or RBAK or NT5C1B or NT5M or NT5C1B-RDH14 | 11690631, 17405878, 6284244, 7999131 Closed in the default model.
MAR04493 | dATP + mannose -> dADP + H+ + mannose-6-phosphate | cytosol | 2.7.1.1 | HKDC1 or HK1 or HK2 or HK3 | 16906315, 7061426, 7150652, 8717435 Closed in the default model.
MAR04496 | dATP + glucosamine -> dADP + glucosamine-6-phosphate + H+ | cytosol | 2.7.1.1 | HKDC1 or HK1 or HK2 or HK3 | 16906315, 7061426, 7150652, 8717435 Closed in the default model.
MAR04044 | ADP + dATP -> ATP + dADP | cytosol | 2.7.4.6 | NME1-NME2 or NME3 or NME4 or NME5 or NME7 or NME6 or NME1 or NME2 | 11768308 Closed in the default model.
MAR04612 | ADP + thioredoxin -> dADP + H2O + oxidized thioredoxin | cytosol | 1.17.4.1 | (RRM2B and TXN2 and RRM1 and RRM2) or (RRM2B and TXN and RRM1 and RRM2) | 6121703, 8074691
MAR04614 | GTP + thioredoxin -> dGTP + H2O + oxidized thioredoxin | cytosol | 1.17.4.1 | (RRM2B and TXN2 and RRM1 and RRM2) or (RRM2B and TXN and RRM1 and RRM2) | 6121703, 8074691
MAR04615 | GDP + thioredoxin -> dGDP + H2O + oxidized thioredoxin | cytosol | 1.17.4.1 | (RRM2B and TXN2 and RRM1 and RRM2) or (RRM2B and TXN and RRM1 and RRM2) | 6121703, 8074691
MAR04617 | CTP + thioredoxin -> dCTP + H2O + oxidized thioredoxin | cytosol | 1.17.4.1 | (RRM2B and TXN2 and RRM1 and RRM2) or (RRM2B and TXN and RRM1 and RRM2) | 6121703, 8074691
MAR04618 | thioredoxin + UTP -> dUTP + H2O + oxidized thioredoxin | cytosol | 1.17.4.1 | (RRM2B and TXN2 and RRM1 and RRM2) or (RRM2B and TXN and RRM1 and RRM2) | 6121703, 8074691
MAR04619 | CDP + thioredoxin -> dCDP + H2O + oxidized thioredoxin | cytosol | 1.17.4.1 | (RRM2B and TXN2 and RRM1 and RRM2) or (RRM2B and TXN and RRM1 and RRM2) | 6121703, 8074691
MAR04621 | thioredoxin + UDP -> dUDP + H2O + oxidized thioredoxin | cytosol | 1.17.4.1 | (RRM2B and TXN2 and RRM1 and RRM2) or (RRM2B and TXN and RRM1 and RRM2) | 6121703, 8074691
MAR04804 | 5-phosphoribosyl-4-carboxy-5-aminoimidazole + H+ <-> AIR + CO2 | cytosol | 4.1.1.21 | PAICS | 4772278
MAR04808 | ATP + glutamine + H2O + N-formyl-GAR -> 5-phosphoribosylformylglycinamidine + ADP + glutamate + H+ + Pi | cytosol | 6.3.5.3 | PFAS | 6722784
MAR04802 | 5-phosphoribosylformylglycinamidine + ATP -> ADP + AIR + 2 H+ + Pi | cytosol | 6.3.3.1 | GART | 4084560
MAR04810 | 5-phosphoribosyl-4-carboxy-5-aminoimidazole + aspartate + ATP -> ADP + H+ + Pi + SAICAR | cytosol | 6.3.2.6 | PAICS | 17224163
MAR04812 | AICAR + fumarate <-> SAICAR | cytosol | 4.3.2.2 | TNRC6B or ADSL | 1872474
MAR04814 | 10-formyl-THF + AICAR <-> FAICAR + THF | cytosol | 2.1.2.3 | ATIC | 11381136
MAR05301 | GTP + uridine -> GDP + H+ + UMP | cytosol | 2.7.1.48 | UCK1 or UCK2 or UCKL1 | -
MAR06603 | H2O2 + urate <-> alloxan + 2 H+ + urea | extracellular | 1.11.1.7 | PRDX6 or EPX or PXDN or PXDNL or LPO | 10600166
MAR07144 | ADP-ribose + H2O -> AMP + 2 H+ + ribose-5-phosphate | cytosol | 3.6.1.13, 3.6.1.53 | TRPM2 or NUDT5 or ADPRM or NUDT9 | - Closed in the default model.
MAR08755 | H2O + hypoxanthine + O2 -> H2O2 + xanthine | peroxisome | 1.17.3.2 | XDH | - Closed in the default model.
MAR04648 | H2O + NAD+ + xanthine -> H+ + NADH + urate | peroxisome | 1.17.1.4 | XDH | 11246119, 12632927 Closed in the default model.
MAR04650 | H2O + O2 + xanthine -> H2O2 + urate | peroxisome | 1.17.3.2 | XDH | 16087479, 1643670, 16756494, 18600557, 8343533 Closed in the default model.
MAR04016 | ADP + GTP -> ATP + GDP | cytosol | 2.7.4.6 | NME1-NME2 or NME3 or NME4 or NME5 or NME7 or NME6 or NME1 or NME2 | 11768308 Closed in the default model.
MAR04018 | ADP + GTP -> ATP + GDP | mitochondria | 2.7.4.6 | NME1-NME2 or NME3 or NME4 or NME5 or NME7 or NME6 or NME1 or NME2 | 11768308 Closed in the default model.
MAR04291 | ADP + ITP -> ATP + IDP | cytosol | 2.7.4.6 | NME1-NME2 or NME3 or NME4 or NME5 or NME7 or NME6 or NME1 or NME2 | 11768308 Closed in the default model.
MAR04420 | ADP + dATP -> ATP + dADP | mitochondria | 2.7.4.6 | NME1-NME2 or NME3 or NME4 or NME5 or NME7 or NME6 or NME1 or NME2 | 11768308
MAR04572 | ADP + dGTP -> ATP + dGDP | mitochondria | 2.7.4.6 | NME1-NME2 or NME3 or NME4 or NME5 or NME7 or NME6 or NME1 or NME2 | 11768308, 2546816, 2832402

Genes: ENTPD2, ENTPD1, ENTPD3, CANT1, ENTPD5, ENTPD8, ENTPD4, ENTPD6, GUCY1B1, GUCY1A1, GUCY2C, ADCY2, GUCY2F, ADCY7, ADCY4, GUCY2D, ADCY3, ADCY10, GUCY1A2, ADCY8, NPR2, ADCY9, ADCY1, NPR1, ADCY5, ADCY6, AK2, AK6, AK1, AK7, AK3, AK5, AK9, AK4, AK8, TAF9, ACP3, NT5C2, NT5C1A, NT5C3A, NT5C, NT5E, NT5C3B, RBAK, NT5C1B, NT5M, NT5C1B-RDH14, ADK, DCK, PDE4A, PDE8A, PDE6C, PDE4C, PDE10A, PDE8B, PDE4D, PDE1A, PDE1B, PDE11A, PDE6A, PDE6B, IL18BP, PDE5A, PDE6H, PDE3B, PDE1C, PDE6D, PDE9A, PDE7B, PDE3A, PDE4B, PDE6G, PDE2A, PDE7A, GUK1, ATIC, IMPDH1, IMPDH2, ADSS2, ADSS1, GMPS, AMPD2, AMPD1, AMPD3, APRT, ITPA, PKM, PKLR, PPAT, TNRC6B, ADSL, HPRT1, GMPR2, GMPR, ACADVL, ACOX3, ACADM, ACAD8, ACAD9, ADA2, ADA, HKDC1, HK1, HK2, HK3, GDA, XDH, PNP, DGUOK, TYMP, RRM2B, TXN2, RRM1, RRM2, TXN, GART, PAICS, PFAS, UCK1, UCK2, UCKL1, PRDX6, EPX, PXDN, PXDNL, LPO, TRPM2, NUDT5, ADPRM, NUDT9, NME1-NME2, NME3, NME4, NME5, NME7, NME6, NME1, NME2

Subsystem: Purine metabolism